Fructose and mannose metabolism in Salmonella enterica subsp enterica serovar Newport str CVM 37978
Subsystem of AGORA2 Salmonella enterica subsp enterica serovar Newport str CVM 37978, a genome-scale metabolic model of Salmonella enterica subsp enterica serovar Newport str CVM 37978, version 2.01. It holds 31 reactions and 61 genes.

1. alpha-D-mannosyl-3-phosphoglycerate phosphohydrolase (AMPGPH)
   2-(alpha-D-Mannosyl)-3-phosphoglycerate + H2O ⇌ H+ + 2(alpha-D-Mannosyl)-D-glycerate + phosphate  (cytosol)
   Genes: WP_001670695.1

2. D-Fructose 2-phosphate phosphatase (DF2PP)
   beta-D-Fructose 2-phosphate + H2O ⇌ D-Fructose + H+ + phosphate  (cytosol)
   Genes: WP_000840121.1

3. Hexokinase (D-Fructose:ATP) (HEX7), EC 2.7.1.1, 2.7.1.4
   ATP + D-Fructose → ADP + D-Fructose 6-phosphate + H+  (cytosol)
   Genes: WP_001219276.1 or SEEN978_RS33140
   KEGG R00867; MetaNetX MNXR100614

4. ADP:D-fructose-6-phosphate 1-phosphotransferase (ADP1P)
   ADP + D-Fructose 6-phosphate ⇌ AMP + D-Fructose 1,6-bisphosphate + H+  (cytosol)
   Genes: WP_001520529.1 or SEEN978_RS35280 or WP_000844728.1 or SEEN978_RS33465 or WP_000350272.1

5. mannitol-1-phosphate 5-dehydrogenase (M1PD), EC 1.1.1.17
   D-Mannitol 1-phosphate + NAD+ ⇌ D-Fructose 6-phosphate + H+ + NADH  (cytosol)
   Genes: (WP_000645391.1 or SEEN978_RS44875) or (SEEN978_RS44875 or WP_000645391.1)
   MetaNetX MNXR83262

6. Mannose-6-Phosphate Isomerase (MAN6PI), EC 5.3.1.8
   D-Mannose 6-phosphate ⇌ D-Fructose 6-phosphate  (cytosol)
   Genes: SEEN978_RS39630 or SEEN978_RS40400 or SEEN978_RS39725 or WP_001170623.1 or SEEN978_RS33155
   KEGG R01819; MetaNetX MNXR101382

7. sorbitol-6-phosphate dehydrogenase (SBTPD), EC 1.1.1.140
   NAD+ + D-Sorbitol 6-phosphate ⇌ D-Fructose 6-phosphate + H+ + NADH  (cytosol)
   Genes: SEEN978_RS25170 or SEEN978_RS25170
   MetaNetX MNXR84172

8. Ketohexokinase (KHK), EC 2.7.1.3
   ATP + D-Fructose → ADP + D-Fructose 1-phosphate + H+  (cytosol)
   Genes: SEEN978_RS33935
   Rhea 18148; KEGG R00866; MetaNetX MNXR100936

9. D-Fructose 1-Phosphate D-Glyceraldehyde-3-Phosphate-Lyase (FBA2), EC 4.1.2.13
   D-Fructose 1-phosphate ⇌ Dihydroxyacetone phosphate + D-Glyceraldehyde  (cytosol)
   Genes: SEEN978_RS26125
   Rhea 30854; KEGG R02568; MetaNetX MNXR99460

10. L-fuculose 1-phosphate aldolase (FCLPA), EC 4.1.2.17
   L-Fuculose 1-phosphate ⇌ Dihydroxyacetone phosphate + (S)-lactaldehyde  (cytosol)
   Genes: SEEN978_RS26600 or SEEN978_RS43115
   MetaNetX MNXR82812

11. Rhamnulose-1-phosphate aldolase (RMPA), EC 4.1.2.19
   L-Rhamnulose 1-phosphate ⇌ Dihydroxyacetone phosphate + (S)-lactaldehyde  (cytosol)
   Genes: WP_001179685.1 or SEEN978_RS33035
   MetaNetX MNXR84117

12. Triokinase (TRIOK), EC 2.7.1.28
   ATP + D-Glyceraldehyde → ADP + Glyceraldehyde 3-phosphate + H+  (cytosol)
   Genes: SEEN978_RS26670 or WP_000706331.1 or WP_000706377.1 or SEEN978_RS31225 or SEEN978_RS37640 or WP_000706475.1
   KEGG R01059; MetaNetX MNXR104940

13. xylose isomerase (XYLI2), EC 5.3.1.5
   D-glucose ⇌ D-Fructose  (cytosol)
   Genes: (WP_001149561.1 or SEEN978_RS44990) or (WP_000790036.1 or SEEN978_RS28350)
   MetaNetX MNXR93649

14. ATP:erythritol 4-phosphotransferase (ETLPT)
   ATP + Erythritol ⇌ ADP + D-Erythritol 4-phosphate  (cytosol)
   Genes: WP_000136809.1 or SEEN978_RS33225

15. Fructose-2, 6-Bisphosphate 2-Phosphatase (FBP26), EC 3.1.3.46
   beta-D-fructofuranose 2,6-bisphosphate(4-) + H2O → D-Fructose 6-phosphate + phosphate  (cytosol)
   Genes: SEEN978_RS33320 or SEEN978_RS31080 or SEEN978_RS34985
   KEGG R02731; MetaNetX MNXR99466

16. L-fucose isomerase (FCI), EC 5.3.1.25
   L-fucose ⇌ L-fuculose  (cytosol)
   Genes: WP_000724126.1 or SEEN978_RS26590
   MetaNetX MNXR2192

17. L-fuculokinase (FCLK), EC 2.7.1.51
   ATP + L-fuculose → ADP + L-Fuculose 1-phosphate + H+  (cytosol)
   Genes: SEEN978_RS26585 or WP_001670246.1
   MetaNetX MNXR2193

18. Fucokinase (FK), EC 2.7.1.52
   ATP + L-fucose → ADP + L-Fucose 1-phosphate + H+  (cytosol)
   Genes: SEEN978_RS40210 or WP_000091249.1
   MetaNetX MNXR99595

19. mannose-1-phosphate guanylyltransferase (MAN1PT), EC 2.7.7.13
   GTP + H+ + D-Mannose 1-phosphate → GDP-alpha-D-mannose(2-) + Diphosphate  (cytosol)
   Genes: WP_000040079.1 or WP_000040079.1
   Rhea 15232; KEGG R00885; MetaNetX MNXR101375

20. GDP-D-Mannose Dehydratase (GMAND), EC 4.2.1.47
   GDP-alpha-D-mannose(2-) → GDP-4-dehydro-6-deoxy-alpha-D-mannose(2-) + H2O  (cytosol)
   Genes: WP_000048160.1 or SEEN978_RS39745
   Rhea 23823; KEGG R00888; MetaNetX MNXR100377

21. GDP-L-Fucose Synthase (GFUCS), EC 1.1.1.271
   GDP-4-dehydro-6-deoxy-alpha-D-mannose(2-) + H+ + NADPH → GDP-L-fucose(2-) + NADP+  (cytosol)
   Genes: SEEN978_RS39740
   Rhea 18888; KEGG R05692; MetaNetX MNXR100108

22. Mannose-1-Phosphate Guanylyltransferase (GDP) (MAN1PT2), EC 2.7.7.22
   GDP + H+ + D-Mannose 1-phosphate → GDP-alpha-D-mannose(2-) + phosphate  (cytosol)
   Genes: (SEEN978_RS39630 or SEEN978_RS39725) or (SEEN978_RS39630 or SEEN978_RS39725)
   Rhea 12908; KEGG R00883; MetaNetX MNXR101376

23. Alpha-galactosidase (EC 3.2.1.22) (MANA4)
   H2O + mannotriose (beta-1,4) ⇌ D-Galactose + Melibiose  (cytosol)
   Genes: SEEN978_RS28715
   MetaNetX MNXR79744

24. mannitol:NAD+ 1-oxidoreductase (MNLOR)
   D-Mannitol + NAD+ ⇌ H+ + D-Mannose + NADH  (cytosol)
   Genes: WP_000965540.1

25. Hexokinase (D-Mannose:ATP) (HEX4), EC 2.7.1.1, 2.7.1.7
   ATP + D-Mannose → ADP + H+ + D-Mannose 6-phosphate  (cytosol)
   Rhea 11031; KEGG R01326; MetaNetX MNXR95795

26. Phosphomannomutase (PMANM), EC 5.4.2.8
   D-Mannose 1-phosphate ⇌ D-Mannose 6-phosphate  (cytosol)
   Genes: SEEN978_RS39625 or SEEN978_RS39720 or WP_000790543.1
   Rhea 11143; KEGG R01818; MetaNetX MNXR101729

27. L-rhamnose isomerase (RMI), EC 5.3.1.14
   L-Rhamnose ⇌ L-Rhamnulose  (cytosol)
   Genes: (SEEN978_RS33040 or WP_000211454.1) or (SEEN978_RS33040 or WP_000211454.1)
   MetaNetX MNXR4630

28. rhamnulokinase (RMK), EC 2.7.1.5
   ATP + L-Rhamnulose → ADP + H+ + L-Rhamnulose 1-phosphate  (cytosol)
   Genes: WP_000143957.1 or SEEN978_RS33045
   MetaNetX MNXR4631

29. D-Sorbitol Dehydrogenase (D-Fructose Producing) (SBTD_D2), EC 1.1.1.14, 1.1.1.15
   NAD+ + D-glucitol → D-Fructose + H+ + NADH  (cytosol)
   KEGG R00875; MetaNetX MNXR104283

30. salicylaldehyde:NAD+ oxidoreductase (SCALDOR)
   H2O + NAD+ + Salicylaldehyde ⇌ 2 H+ + NADH + Salicylic acid, o-Hydroxybenzoic acid  (cytosol)
   Genes: WP_001289141.1 or WP_000799940.1 or SEEN978_RS45570

31. L-sorbose 1-phosphate reductase (SRBL1PR), EC 1.1.1.-
   NADPH + L-Sorbose 1-phosphate ⇌ NADP+ + D-Sorbitol 6-phosphate  (cytosol)
   Genes: WP_000853169.1
   MetaNetX MNXR59462

Genes: WP_001520529.1, SEEN978_RS35280, WP_000844728.1, SEEN978_RS33465, WP_000350272.1, WP_001670695.1, WP_000840121.1, WP_000136809.1, SEEN978_RS33225, SEEN978_RS26125, SEEN978_RS33320, SEEN978_RS31080, SEEN978_RS34985, WP_000724126.1, SEEN978_RS26590, SEEN978_RS26585, WP_001670246.1, SEEN978_RS26600, SEEN978_RS43115, SEEN978_RS40210, WP_000091249.1, SEEN978_RS39740, WP_000048160.1, SEEN978_RS39745, WP_001219276.1, SEEN978_RS33140, SEEN978_RS33935, WP_000645391.1, SEEN978_RS44875, WP_000040079.1, SEEN978_RS39630, SEEN978_RS39725, SEEN978_RS40400, WP_001170623.1, SEEN978_RS33155, SEEN978_RS28715, WP_000965540.1, SEEN978_RS39625, SEEN978_RS39720, WP_000790543.1, SEEN978_RS33040, WP_000211454.1, WP_000143957.1, SEEN978_RS33045, WP_001179685.1, SEEN978_RS33035, SEEN978_RS25170, WP_001289141.1, WP_000799940.1, SEEN978_RS45570, WP_000853169.1, SEEN978_RS26670, WP_000706331.1, WP_000706377.1, SEEN978_RS31225, SEEN978_RS37640, WP_000706475.1, WP_001149561.1, SEEN978_RS44990, WP_000790036.1, SEEN978_RS28350